One subsystem of iMM904 (areias03/tmCOM), a genome-scale metabolic model of Saccharomyces cerevisiae S288C: 44 reactions and 4 genes.

reaction | equation | compartment | EC | gene rule | PMID
glyoxylate transport peroxisomal | Glyoxylate [cytosol] <=> Glyoxylate [peroxisome] | several | - | - | -
cystathione peroxisomal transport | L Cystathionine [cytosol] <=> L Cystathionine [peroxisome] | several | - | - | -
4 hydroxy 2 oxoglutarate peroxisomal transport via diffusion | 4 Hydroxy 2 oxoglutarate [cytosol] <=> 4 Hydroxy 2 oxoglutarate [peroxisome] | several | - | - | -
aspartate glutamate peroxisomal shuttle | L Aspartate [cytosol] + L Glutamate [peroxisome] <=> L Glutamate [cytosol] + L Aspartate [peroxisome] | several | - | - | -
fatty acid intracellular transport | tetracosanoyl CoA n C240CoA [cytosol] <=> tetracosanoyl CoA n C240CoA [peroxisome] | several | - | - | -
acetate transport peroxisomal | Acetate [cytosol] <=> Acetate [peroxisome] | several | - | - | -
fatty acyl CoA peroxisomal transport via ABC system | H2O [peroxisome] + Octadecynoyl CoA n C182CoA [cytosol] + ATP [peroxisome] => Octadecynoyl CoA n C182CoA [peroxisome] + Phosphate [peroxisome] + ADP [peroxisome] + H [peroxisome] | several | - | PXA2 [YKL188C] and PXA1 [YPL147W] | -
fatty acid peroxisomal transport | tetradecenoate n C141 [cytosol] => tetradecenoate n C141 [peroxisome] | several | - | - | -
AKG transporter peroxisome | 2 Oxoglutarate [cytosol] <=> 2 Oxoglutarate [peroxisome] | several | - | - | -
fatty acyl CoA peroxisomal transport via ABC system | H2O [peroxisome] + Palmitoyl CoA n C160CoA [cytosol] + ATP [peroxisome] => Phosphate [peroxisome] + ADP [peroxisome] + H [peroxisome] + Palmitoyl CoA n C160CoA [peroxisome] | several | - | PXA2 [YKL188C] and PXA1 [YPL147W] | -
Homocysteine peroxisomal transport via proton symport | L Homocysteine [cytosol] + H [cytosol] <=> H [peroxisome] + L Homocysteine [peroxisome] | several | - | - | -
fatty acid peroxisomal transport via ABC system | Tetradecenoyl CoA n C141CoA [cytosol] + H2O [peroxisome] + ATP [peroxisome] => Phosphate [peroxisome] + ADP [peroxisome] + H [peroxisome] + Tetradecenoyl CoA n C141CoA [peroxisome] | several | - | PXA2 [YKL188C] and PXA1 [YPL147W] | -
carnitine acetylcarnitine carrier peroxisomal | O Acetylcarnitine [peroxisome] + L Carnitine [cytosol] => L Carnitine [peroxisome] + O Acetylcarnitine [cytosol] | several | - | - | -
ADPATP transporter peroxisomal | ATP [cytosol] + ADP [peroxisome] + H [peroxisome] => H [cytosol] + ADP [cytosol] + ATP [peroxisome] | several | - | ANT1 [YPR128C] | -
fatty acid peroxisomal transport | Hexadecanoate n C160 [cytosol] => Hexadecanoate n C160 [peroxisome] | several | - | - | -
fatty acid peroxisomal transport | Dodecanoate n C120 [cytosol] => Dodecanoate n C120 [peroxisome] | several | - | - | -
fatty acid peroxisomal transport | tetracosanoate n C240 [cytosol] => tetracosanoate n C240 [peroxisome] | several | - | FAT1 [YBR041W] | -
fatty acid peroxisomal transport | octanoate n C80 [cytosol] => octanoate n C80 [peroxisome] | several | - | - | -
tyrosine peroxisomal transport via proton symport | H [cytosol] + L Tyrosine [cytosol] <=> L Tyrosine [peroxisome] + H [peroxisome] | several | - | - | -
acetylcarnitine transport out of peroxisome | O Acetylcarnitine [peroxisome] => O Acetylcarnitine [cytosol] | several | - | - | -
phosphate peroxisomal transport via proton symport | H [cytosol] + Phosphate [cytosol] <=> Phosphate [peroxisome] + H [peroxisome] | several | - | - | -
3 4 hydroxyphenyl pyruvate peroxisomal transport via proton symport | H [cytosol] + 3 4 Hydroxyphenyl pyruvate [cytosol] <=> 3 4 Hydroxyphenyl pyruvate [peroxisome] + H [peroxisome] | several | - | - | -
fatty acid peroxisomal transport | Hexadecenoate n C161 [cytosol] => Hexadecenoate n C161 [peroxisome] | several | - | - | -
fatty acyl CoA peroxisomal transport via ABC system | H2O [peroxisome] + Hexadecenoyl CoA n C161CoA [cytosol] + ATP [peroxisome] => Phosphate [peroxisome] + ADP [peroxisome] + H [peroxisome] + Hexadecenoyl CoA n C161CoA [peroxisome] | several | - | PXA2 [YKL188C] and PXA1 [YPL147W] | -
carnitine transport into peroxsiome | L Carnitine [cytosol] => L Carnitine [peroxisome] | several | - | - | -
AMPATP transporter peroxisomal | ATP [cytosol] + H [peroxisome] + AMP [peroxisome] => AMP [cytosol] + H [cytosol] + ATP [peroxisome] | several | - | ANT1 [YPR128C] | -
L erythro 4 hydroxyglutamate peroxisomal transport via diffusion | L erythro 4 Hydroxyglutamate [cytosol] <=> L erythro 4 Hydroxyglutamate [peroxisome] | several | - | - | -
fatty acyl CoA transport via ABC system | H2O [peroxisome] + Stearoyl CoA n C180CoA [cytosol] + ATP [peroxisome] => Phosphate [peroxisome] + Stearoyl CoA n C180CoA [peroxisome] + ADP [peroxisome] + H [peroxisome] | several | - | PXA2 [YKL188C] and PXA1 [YPL147W] | -
ammonia peroxisomal transport | Ammonium [cytosol] <=> Ammonium [peroxisome] | several | - | - | -
fatty acid peroxisomal transport | hexacosanoate n C260 [cytosol] => hexacosanoate n C260 [peroxisome] | several | - | FAT1 [YBR041W] | -
H2O transport peroxisomal | H2O [cytosol] <=> H2O [peroxisome] | several | - | - | -
oxidized thioredoxin peroxisomal transport via diffusion | Oxidized thioredoxin [cytosol] <=> Oxidized thioredoxin [peroxisome] | several | - | - | -
fatty acyl CoA peroxisomal transport via ABC system | H2O [peroxisome] + Octadecenoyl CoA n C181CoA [cytosol] + ATP [peroxisome] => Phosphate [peroxisome] + ADP [peroxisome] + H [peroxisome] + Octadecenoyl CoA n C181CoA [peroxisome] | several | - | PXA2 [YKL188C] and PXA1 [YPL147W] | -
fatty acid peroxisomal transport via ABC system | H2O [peroxisome] + Tetradecanoyl CoA n C140CoA [cytosol] + ATP [peroxisome] => Phosphate [peroxisome] + ADP [peroxisome] + H [peroxisome] + Tetradecanoyl CoA n C140CoA [peroxisome] | several | - | PXA2 [YKL188C] and PXA1 [YPL147W] | -
NMN peroxisomal transport via proton symport | H [cytosol] + NMN [cytosol] <=> H [peroxisome] + NMN [peroxisome] | several | - | - | -
fatty acid peroxisomal transport | tetradecanoate n C140 [cytosol] => tetradecanoate n C140 [peroxisome] | several | - | - | -
reduced thioredoxin peroxisomal transport via diffusion | Reduced thioredoxin [cytosol] <=> Reduced thioredoxin [peroxisome] | several | - | - | -
fatty acid peroxisomal transport | Decanoate n C100 [cytosol] => Decanoate n C100 [peroxisome] | several | - | - | -
pyruvate peroxisomal transport via proton symport | H [cytosol] + Pyruvate [cytosol] <=> H [peroxisome] + Pyruvate [peroxisome] | several | - | - | -
fatty acid intracellular transport | Hexacosanoyl CoA n C260CoA [cytosol] <=> Hexacosanoyl CoA n C260CoA [peroxisome] | several | - | - | -
CO2 peroxisomal transport | CO2 [cytosol] <=> CO2 [peroxisome] | several | - | - | -
malateoxaloacetate shuttle | Oxaloacetate [cytosol] + L Malate [peroxisome] <=> Oxaloacetate [peroxisome] + L Malate [cytosol] | several | - | - | -
citratemalate antiport into peroxisome | Citrate [peroxisome] + L Malate [cytosol] <=> Citrate [cytosol] + L Malate [peroxisome] | several | - | - | -
citrateisocitrate antiport into peroxisome | Citrate [cytosol] + Isocitrate [peroxisome] <=> Isocitrate [cytosol] + Citrate [peroxisome] | several | - | - | -

Subsystem: Transport  Peroxisomal